# Cardiolipin Biosynthesis CL(15:1(9Z)/15:1(11Z)/18:1(9Z)/20:1(13Z)) (PW012191)

Organism: Saccharomyces cerevisiae S288C
Source: YMDB

## Reactions of these enzymes among the pathway's metabolites
1. PA(15:1(9Z)/15:1(11Z)) + Hydrogen Ion + Cytidine triphosphate => Pyrophosphate + CDP-DG(15:1(9Z)/15:1(11Z)); enzyme: Phosphatidate cytidylyltransferase (CDS1), Phosphatidate cytidylyltransferase, mitochondrial (TAM41)
2. CDP-DG(15:1(9Z)/15:1(11Z)) + Glycerol 3-phosphate => PGP(15:1(9Z)/15:1(11Z)) + Hydrogen Ion + Cytidine monophosphate; enzyme: CDP-diacylglycerol--glycerol-3-phosphate 3-phosphatidyltransferase (PGS1)
3. PGP(15:1(9Z)/15:1(11Z)) + Water => Phosphate + PG(15:1(9Z)/15:1(11Z)); enzyme: Phosphatidylglycerophosphatase GEP4, mitochondrial (GEP4)
4. PG(15:1(9Z)/15:1(11Z)) + CDP-DG(18:1(9Z)/20:1(13Z)) => Cytidine monophosphate + Hydrogen Ion + CL(15:1(9Z)/15:1(11Z)/18:1(9Z)/20:1(13Z)); enzyme: Cardiolipin synthase (CRD1)
5. CL(15:1(9Z)/15:1(11Z)/18:1(9Z)/20:1(13Z)) => 1-MLCL(0:0/16:0/16:0/16:0); enzyme: Cld1p (N1P9W4)
6. 2-MLCL(16:0/16:0/16:0/0:0) => CL(15:1(9Z)/15:1(11Z)/18:1(9Z)/20:1(13Z)); enzyme: Taz1p (N1NWI7)

## Proteins
Probable 1-acyl-sn-glycerol-3-phosphate acyltransferase (SLC1, YDL052C, P33333); Glycerol-3-phosphate O-acyltransferase 1 (GPT1, YBL011W, P32784); Glycerol-3-phosphate O-acyltransferase 2 (GPT2, YKR067W, P36148); Lysophospholipid acyltransferase (ALE1, YOR175C, Q08548); CDP-diacylglycerol--glycerol-3-phosphate 3-phosphatidyltransferase (PGS1, YCL004W, P25578); Phosphatidate cytidylyltransferase (CDS1, YBR029C, P38221); Cardiolipin synthase (CRD1, YDL142C, Q07560); Lipase 5 (TGL5, YOR081C, Q12043); Lipase 4 (TGL4, YKR089C, P36165); Phosphatidylglycerophosphatase GEP4, mitochondrial (GEP4, YHR100C, P38812); Taz1p (N1NWI7); Cld1p (N1P9W4); Mitochondrial distribution and morphology protein 35 (MDM35, YKL053C-A, O60200); Mitochondrial distribution and morphology protein 10 (MDM10, YAL010C, P18409); Maintenance of mitochondrial morphology protein 1 (MMM1, YLL006W, P41800); Mitochondrial distribution and morphology protein 34 (MDM34, YGL219C, P53083); Phosphatidate cytidylyltransferase, mitochondrial (TAM41, YGR046W, P53230); Protein UPS1, mitochondrial (UPS1, YLR193C, Q05776); Lysophosphatidic acid:oleoyl-CoA acyltransferase 1 (LOA1, YPR139C, Q06508); Mitochondrial distribution and morphology protein 12 (MDM12, YOL009C, Q92328)

## Metabolites
Coenzyme A; Glycerol 3-phosphate; Pyrophosphate; LPA(16:0/0:0); Cytidine triphosphate; Palmityl-CoA; Dihydroxyacetone phosphate; Cytidine monophosphate; NADPH; NADP; hexadec-2-enoyl-CoA; palmitoyl-CoA; hydron; water; phosphate; PA(16:0/16:1(9Z)); CL(15:1(9Z)/15:1(11Z)/18:1(9Z)/20:1(13Z)); 1-MLCL(0:0/16:0/16:0/16:0); 2-MLCL(16:0/16:0/16:0/0:0); CDP-DG(15:1(9Z)/15:1(11Z)); CDP-DG(18:1(9Z)/20:1(13Z)); PA(15:1(9Z)/15:1(11Z)); PGP(15:1(9Z)/15:1(11Z)); PG(15:1(9Z)/15:1(11Z)); Glycerone phosphate